Organism: Parabacteroides sp. D13
Category: Metabolite Pathway / Metabolic
Propagated by homology from SMP0653513

Description
The metabolism of 1-Acyl-sn-glycero-3-phosphoethanolamine compounds represents a tightly coordinated sequence of biosynthetic and degradative processes that connect lipid metabolism with central carbon pathways such as glycolysis. The pathway typically begins with the formation of glycerol 3-phosphate, generated through the NADPH-dependent reduction of dihydroxyacetone phosphate (DHAP) by glycerol-3-phosphate dehydrogenase, linking the lipid pathway to glycolytic intermediates. This glycerol 3-phosphate then serves as a foundational scaffold for phospholipid biosynthesis. In the first acylation step, glycerol-3-phosphate acyltransferase transfers an acyl group from a corresponding acyl-CoA (such as lauroyl-, myristoyl-, or palmitoyl-CoA) to the sn-1 position, producing a lysophosphatidic acid (LysoPA) species. A second acyl chain, typically unsaturated, is added at the sn-2 position by 1-acylglycerol-3-phosphate O-acyltransferase, forming a fully acylated phosphatidic acid (PA). This PA is then activated by CDP-diglyceride synthetase using cytidine triphosphate (CTP) to yield CDP-diacylglycerol (CDP-DG), a key intermediate in the biosynthesis of phospholipids. Through the action of phosphatidylserine synthase, L-serine is incorporated to form phosphatidylserine (PS), which is subsequently decarboxylated by phosphatidylserine decarboxylase to produce phosphatidylethanolamine (PE). This PE can then undergo N-acylation of its ethanolamine headgroup, catalyzed by phospholipase A1, which transfers an additional acyl group (often saturated) from an acyl-CoA to form 1-Acyl-sn-glycero-3-phosphoethanolamine (N-acyl-PE). At this point, the N-acyl-PE molecule may function as a membrane-associated signaling or structural lipid. However, it can also be routed back into central metabolism. Glycerophosphoryl diester phosphodiesterase hydrolyzes the compound to yield 1-acyl-sn-glycerol 3-phosphate, ethanolamine, and a proton. The liberated ethanolamine is further catabolized by ethanolamine ammonia-lyase, which converts it into acetaldehyde and ammonia. Acetaldehyde is then oxidized by acetaldehyde dehydrogenase in the presence of NAD⁺ and Coenzyme A to form acetyl-CoA, a core metabolic intermediate that feeds directly into the TCA cycle or glycolysis via the acetyl-CoA.

Pathway: 2-Acyl-sn-glycero-3-phosphoethanolamine (N-C12:0) metabolism (SMP0693051)